nicotine degradation I (pyridine pathway) in an organism or community that the file does not name
Subsystem of GCA_003697165.2 (dienerlab/2026_strain_course), a genome-scale metabolic model of an organism or community that the file does not name. It holds 6 reactions and 8 genes.

1. 2-Oxoglutaramate amidohydrolase, EC 3.5.1.3, 3.5.1.111
   H2O + 2-Oxoglutaramate -> NH3 + 2-Oxoglutarate  (cytosol)
   Genes: CP033092_2_3531
   KEGG R00269; MetaNetX MNXR105306

2. beta-alanine:2-oxoglutarate aminotransferase, EC 2.6.1.19
   2-Oxoglutarate + beta-Alanine <-> L-Glutamate + 3-Oxopropanoate  (cytosol)
   Genes: CP033092_2_1141
   KEGG R00908; MetaNetX MNXR95862

3. 4-Aminobutanoate:2-oxoglutarate aminotransferase, EC 2.6.1.19
   2-Oxoglutarate + GABA <-> L-Glutamate + 4-Oxobutanoate  (cytosol)
   Genes: CP033092_2_1141
   KEGG R01648; MetaNetX MNXR95186

4. Succinate-semialdehyde:NADP+ oxidoreductase, EC 1.2.1.79
   H2O + NADP + 4-Oxobutanoate -> 2 H+ + NADPH + Succinate  (cytosol)
   Genes: CP033092_2_1142 or CP033092_2_117 or CP033092_2_2327 or CP033092_2_2393 or CP033092_2_2416 or CP033092_2_3471
   KEGG R00714; MetaNetX MNXR104541

5. 2-Oxosuccinamate amidohydrolase, EC 3.5.1.3, 3.5.1.111
   H2O + 2-Oxosuccinamate -> NH3 + Oxaloacetate  (cytosol)
   Genes: CP033092_2_3531
   KEGG R00348; MetaNetX MNXR106485

6. Monoamide of a dicarboxylic acid amidohydrolase, EC 3.5.1.3, 3.5.1.111
   H2O + Monoamide of a dicarboxylic acid <-> NH3 + Dicarboxylate  (cytosol)
   Genes: CP033092_2_3531